Lactobacillus crispatus strain UMNLC8 (Tjmoutinho/Lactobacillus): Porphyrin and chlorophyll metabolism
Organism: Lactobacillus crispatus
24 reactions and 1 gene.
The model file names no subsystems; reactions are grouped by the subsystem or pathway that their identifiers have in BiGG, VMH, KEGG or MetaCyc, so a group may be only a fragment of its pathway.

1. L-Glutamate:tRNA(Glu) ligase (AMP-forming) (rxn06937_c), EC 6.1.1.17, 6.1.1.24
   ATP + L-Glutamate + tRNA-Glu => PPi + AMP + H+ + L-Glutamyl-tRNA-Glu  (cytosol)
   Genes: 47770__SBML_DOTFSBML_DOT__peg_._93

2. Nicotinate-nucleotide:dimethylbenzimidazole phospho-D-ribosyltransferase (rxn02897_c), EC 2.4.2.21
   Nicotinate ribonucleotide + Dimethylbenzimidazole => H+ + Niacin + alpha-Ribazole 5'-phosphate  (cytosol)

3. alpha-ribazole 5-phosphate phosphatase (rxn03150_c), EC 3.1.3.73
   H2O + alpha-Ribazole 5'-phosphate => Phosphate + alpha-Ribazole  (cytosol)

4. Adenosylcobalamin 5'-phosphate synthase (rxn03538_c), EC 2.7.8.26
   alpha-Ribazole + Adenosylcobinamide-GDP => H+ + GMP + Calomide  (cytosol)

5. precorrin-6A reductase (rxn04050_c), EC 1.3.1.54
   NADP + Cobalt-precorrin 6B => NADPH + H+ + Cobalt-precorrin 6  (cytosol)

6. sirohydrochlorin cobalt-lyase (rxn04045_c), EC 4.99.1.3
   2 H+ + Cobalt-precorrin 2 => Co2+ + Sirohydrochlorin  (cytosol)

7. S-Adenosyl-L-methionine:uroporphyrin-III C-methyltransferase (rxn02056_c), EC 4.99.1.4
   Sirohydrochlorin + Fe2+ => 2 H+ + Siroheme  (cytosol)

8. Fe(II):oxygen oxidoreductase (rxn00056_c), EC 1.16.3.1
   2 H2O + 4 fe3 => O2 + 4 H+ + 4 Fe2+  (cytosol)

9. protoheme ferro-lyase (protoporphyrin-forming) (rxn00224_c), EC 4.99.1.1
   Heme + 2 H+ => Protoporphyrin + Fe2+  (cytosol)

10. Protoporphyrinogen-IX:oxygen oxidoreductase (rxn02304_c), EC 1.3.3.4
   6 H2O + 2 Protoporphyrin => 3 O2 + 2 ProtoporphyrinogenIX  (cytosol)

11. Coproporphyrinogen:oxygen oxidoreductase(decarboxylating) (rxn02303_c), EC 1.3.3.3
   2 H2O + 2 CO2 + ProtoporphyrinogenIX => O2 + 2 H+ + CoproporphyrinogenIII  (cytosol)

12. Uroporphyrinogen-III carboxy-lyase (rxn02288_c), EC 4.1.1.37
   4 CO2 + CoproporphyrinogenIII => 4 H+ + UroporphyrinogenIII  (cytosol)

13. S-Adenosyl-L-methionine:uroporphyrin-III C-methyltransferase (rxn02287_c), EC 2.1.1.107
   2 S-Adenosyl-L-methionine + UroporphyrinogenIII => 2 S-Adenosyl-homocysteine + H+ + Precorrin 2  (cytosol)

14. cobalt-precorrin-4 methyltransferase (rxn04048_c), EC 2.1.1.133
   S-Adenosyl-homocysteine + H+ + Cobalt-precorrin 5 => S-Adenosyl-L-methionine + Cobalt-precorrin 4  (cytosol)

15. precorrin-3B C17-methyltransferase (rxn04047_c), EC 2.1.1.131
   S-Adenosyl-homocysteine + Cobalt-precorrin 4 => S-Adenosyl-L-methionine + Cobalt-precorrin 3  (cytosol)

16. S-Adenosyl-L-methionine:uroporphyrin-III C-methyltransferase (rxn02774_c), EC 1.3.1.76
   NAD + Precorrin 2 => NADH + 2 H+ + Sirohydrochlorin  (cytosol)

17. cobyrinate:L-glutamine amido-ligase (ADP-forming) (rxn06979_c), EC 6.3.5.11
   2 ADP + 2 Phosphate + 2 L-Glutamate + 2 H+ + Cob(II)yrinate diamide => 2 H2O + 2 ATP + 2 L-Glutamine + Cobyrinate  (cytosol)

18. precorrin-8X methylmutase (rxn04052_c), EC 5.4.1.2, 5.4.99.60
   Cobyrinate => 2 H+ + Cobalt-precorrin 8  (cytosol)

19. ATP:cobinamide Cobeta-adenosyltransferase (rxn05029_c), EC 2.5.1.17
   ATP + H+ + Cobinamide => Triphosphate + Adenosyl cobinamide  (cytosol)

20. ATP:cob(I)yrinic acid-a,c-diamide Cobeta-adenosyltransferase (rxn03535_c), EC 2.5.1.17
   Triphosphate + Adenosyl cobyrinate diamide => ATP + H+ + Cob(I)yrinate diamide  (cytosol)

21. adenosylcobyric acid:(R)-1-aminopropan-2-ol ligase (ADP-forming) (rxn05054_c), EC 6.3.1.10
   ADP + Phosphate + H+ + Adenosyl cobinamide => ATP + 1-Aminopropan-2-ol + Adenosylcobyric acid  (cytosol)

22. adenosylcobyric acid synthase (glutamine-hydrolysing) (rxn03540_c), EC 6.3.5.10
   4 ADP + 4 Phosphate + 4 L-Glutamate + 4 H+ + Adenosylcobyric acid => 4 H2O + 4 ATP + 4 L-Glutamine + Adenosyl cobyrinate diamide  (cytosol)

23. rxn04413 (rxn04413_c), EC 2.7.1.156
   GTP + Adenosyl cobinamide => GDP + H+ + Adenosyl cobinamide phosphate  (cytosol)

24. Adenosyl cobinamide phosphate guanyltransferase (rxn03537_c), EC 2.7.7.62
   GTP + Adenosyl cobinamide phosphate => PPi + H+ + Adenosylcobinamide-GDP  (cytosol)